# Cardiolipin Biosynthesis CL(14:0/22:6(4Z,7Z,10Z,13Z,16Z,19Z)/22:5(7Z,10Z,13Z,16Z,19Z)/20:3(11Z,14Z,17Z)) (SMP0221509)

Organism: Homo sapiens
Category: Metabolite Pathway / Metabolic

## Description
Cardiolipin (CL) is an important component of the inner mitochondrial membrane where it constitutes about 20% of the total lipid composition. It is essential for the optimal function of numerous enzymes that are involved in mitochondrial energy metabolism (Wikipedia). Cardiolipin biosynthesis occurs mainly in the mitochondria, but there also exists an alternative synthesis route for CDP-diacylglycerol that takes place in the endoplasmic reticulum. This second route may supplement this pathway. All membrane-localized enzymes are coloured dark green in the image. First, dihydroxyacetone phosphate (or glycerone phosphate) from glycolysis is used by the cytosolic enzyme glycerol-3-phosphate dehydrogenase [NAD(+)] to synthesize sn-glycerol 3-phosphate. Second, the mitochondrial outer membrane enzyme glycerol-3-phosphate acyltransferase esterifies an acyl-group to the sn-1 position of sn-glycerol 3-phosphate to form 1-acyl-sn-glycerol 3-phosphate (lysophosphatidic acid or LPA). Third, the enzyme 1-acyl-sn-glycerol-3-phosphate acyltransferase converts LPA into phosphatidic acid (PA or 1,2-diacyl-sn-glycerol 3-phosphate) by esterifying an acyl-group to the sn-2 position of the glycerol backbone. PA is then transferred to the inner mitochondrial membrane to continue cardiolipin synthesis. Fourth, magnesium-dependent phosphatidate cytidylyltransferase catalyzes the conversion of PA into CDP-diacylglycerol. Fifth, CDP-diacylglycerol--glycerol-3-phosphate 3-phosphatidyltransferase synthesizes phosphatidylglycerophosphate (PGP). Sixth, phosphatidylglycerophosphatase and protein-tyrosine phosphatase dephosphorylates PGP to form phosphatidylglycerol (PG). Last, cardiolipin synthase catalyzes the synthesis of cardiolipin by transferring a phosphatidyl group from a second CDP-diacylglycerol to PG. It requires a divalent metal cation cofactor.

## Reactions among these elements
1. Dihydroxyacetone phosphate + NADH => Glycerol 3-phosphate + NAD; catalyst: Glycerol-3-phosphate dehydrogenase [NAD(+)], cytoplasmic (GPD1)
2. CDP-DG(14:0/18:1(9Z)) + Glycerol 3-phosphate => PGP(14:0/18:1(9Z)) + Cytidine monophosphate; catalyst: CDP-diacylglycerol--glycerol-3-phosphate 3-phosphatidyltransferase, mitochondrial
3. Tetradecanoyl-CoA  + Glycerol 3-phosphate => Coenzyme A + LysoPA(14:0/0:0); catalyst: Glycerol-3-phosphate acyltransferase (GPAM), glycerol-3-phosphate acyltransferase
4. LysoPA(14:0/0:0) + Oleoyl-CoA => Coenzyme A + PA(14:0/18:1(9Z)); catalyst: 1-Acyl-sn-glycerol-3-phosphate acyltransferase epsilon

## Proteins
Glycerol-3-phosphate dehydrogenase [NAD(+)], cytoplasmic (GPD1, P21695); 1-Acyl-sn-glycerol-3-phosphate acyltransferase epsilon (AGPAT5, Q9NUQ2); Phosphatidate cytidylyltransferase 2 (CDS2, O95674); CDP-diacylglycerol--glycerol-3-phosphate 3-phosphatidyltransferase, mitochondrial (PGS1, Q32NB8); Phosphatidylglycerophosphatase and protein-tyrosine phosphatase 1 (PTPMT1, Q8WUK0); Cardiolipin synthase (CRLS1, Q9UJA2); Glycerol-3-phosphate acyltransferase

## Genes in the diagram
GPAM

## Metabolites
CDP-DG(14:0/18:1(9Z)); Coenzyme A; Cytidine monophosphate; Cytidine triphosphate; Dihydroxyacetone phosphate; Glycerol 3-phosphate; Hydrogen Ion; LysoPA(14:0/0:0); NAD; NADH; Oleoyl-CoA; PA(14:0/18:1(9Z)); PG(16:0/16:0); PGP(14:0/18:1(9Z)); Phosphate; Pyrophosphate; Tetradecanoyl-CoA ; Water

## References
PMID 16678169, PMID 21173190, PMID 22409430, PMID 18238778, PMID 16460752, PMID 24549054, PMID 7772607, PMID 14702039, PMID 17974005